AGORA2 Enterococcus faecalis str Symbioflor 1: Pentose phosphate pathway
Organism: Enterococcus faecalis str Symbioflor 1
24 reactions and 35 genes.

1. 5-dehydro-D-gluconate reductase (5DGLCNR), EC 1.1.1.69
   5-Dehydro-D-gluconate + H+ + NADPH <-> D-gluconate + NADP+  (cytosol)
   Genes: WP_002362994.1
   MetaNetX MNXR7181

2. gluconokinase (GNK), EC 2.7.1.12
   ATP + D-gluconate -> 6-Phospho-D-gluconate + ADP + H+  (cytosol)
   Genes: EFS1_RS13565 or EFS1_RS13565
   Rhea 19436; KEGG R01737; MetaNetX MNXR100390

3. 6-phosphogluconate dehydratase (EDD), EC 4.2.1.12
   6-Phospho-D-gluconate -> 2-Dehydro-3-deoxy-D-gluconate 6-phosphate + H2O  (cytosol)
   MetaNetX MNXR1874

4. 2-dehydro-3-deoxy-phosphogluconate aldolase (EDA), EC 4.1.2.14
   2-Dehydro-3-deoxy-D-gluconate 6-phosphate -> Glyceraldehyde 3-phosphate + Pyruvate  (cytosol)

5. 2-Deoxy-D-ribose-5-phosphate acetaldehyde-lyase (DRPAr), EC 4.1.2.4
   2-deoxy-D-ribose 5-phosphate(2-) <-> Acetaldehyde + Glyceraldehyde 3-phosphate  (cytosol)
   Genes: EFS1_RS00615
   MetaNetX MNXR50871

6. Transketolase (TKT1), EC 2.2.1.1
   alpha-D-Ribose 5-phosphate + D-xylulose 5-phosphate(2-) <-> Glyceraldehyde 3-phosphate + Sedoheptulose 7-phosphate  (cytosol)
   Genes: 1261557.3.1337_42.peg
   MetaNetX MNXR104868

7. Transketolase (TKT2), EC 2.2.1.1
   D-Erythrose 4-phosphate + D-xylulose 5-phosphate(2-) <-> D-Fructose 6-phosphate + Glyceraldehyde 3-phosphate  (cytosol)
   Genes: 1261557.3.1337_42.peg
   KEGG R01830; MetaNetX MNXR104869

8. ATPSedoheptulose 7-phosphate 1-phosphotransferase (PFK_3), EC 2.7.1.11
   ATP + Sedoheptulose 7-phosphate -> ADP + H+ + Sedoheptulose 1,7-bisphosphate  (cytosol)
   Genes: EFS1_RS04515 or EFS1_RS03045
   MetaNetX MNXR4174

9. Sedoheptulose 1,7-bisphosphate D-glyceraldehyde-3-phosphate-lyase (FBA3), EC 4.1.2.13
   Sedoheptulose 1,7-bisphosphate <-> Dihydroxyacetone phosphate + D-Erythrose 4-phosphate  (cytosol)
   Genes: EFS1_RS05195
   MetaNetX MNXR2186

10. Phosphogluconate Dehydrogenase (GND), EC 1.1.1.351, 1.1.1.44
   6-Phospho-D-gluconate + NADP+ -> CO2 + NADPH + D-ribulose 5-phosphate(2-)  (cytosol)
   Genes: 1261557.3.2570_18.peg or 1261557.3.877_18.peg
   Rhea 10119; KEGG R01528; MetaNetX MNXR100389

11. Ribulose 5-Phosphate 3-Epimerase (RPE), EC 5.1.3.1
   D-ribulose 5-phosphate(2-) <-> D-xylulose 5-phosphate(2-)  (cytosol)
   Genes: (WP_002354925.1 or EFS1_RS06615 or EFS1_RS13070 or WP_015212185.1) or (EFS1_RS09200 or WP_002356893.1)
   KEGG R01529; MetaNetX MNXR104083

12. Ribose-5-Phosphate Isomerase (RPI), EC 5.3.1.6
   alpha-D-Ribose 5-phosphate <-> D-ribulose 5-phosphate(2-)  (cytosol)
   Genes: 1261557.3.140_39.peg
   MetaNetX MNXR104084

13. Deoxyribokinase (DRBK), EC 2.7.1.15
   ATP + 2-deoxy-D-ribose -> 2-deoxy-D-ribose 5-phosphate(2-) + ADP + H+  (cytosol)
   Genes: EFS1_RS12300 or WP_016630091.1 or WP_002355101.1
   Rhea 30874; KEGG R02750; MetaNetX MNXR97781

14. 2-Deoxy-D-Ribose 1-Phosphate 1, 5-Phosphomutase Ec:5.4.2.7 (r0570)
   2-Deoxy-D-ribose 1-phosphate <-> 2-deoxy-D-ribose 5-phosphate(2-)  (cytosol)
   Genes: WP_002356179.1 or EFS1_RS00655
   MetaNetX MNXR4396

15. glucose 6-phosphate dehydrogenase (G6PDH2)
   D-Glucose 6-phosphate + NADP+ -> 6-phospho-D-glucono-1,5-lactone + H+ + NADPH  (cytosol)
   Genes: EFS1_RS04305 or WP_002355906.1

16. 6-Phosphogluconolactonase (PGL), EC 3.1.1.31
   6-phospho-D-glucono-1,5-lactone + H2O -> 6-Phospho-D-gluconate + H+  (cytosol)
   Genes: 1261557.3.1645_32.peg
   Rhea 12559; KEGG R02035; MetaNetX MNXR102539

17. Glucose dehydrogenase (ubiquinone-8 as acceptor) (GLCDe)
   D-glucose [extracellular space] + H2O [extracellular space] + Ubiquinone-8 [cytosol] -> D-gluconate [extracellular space] + H+ [extracellular space] + Ubiquinol-8 [cytosol]
   MetaNetX MNXR94190

18. beta-D-Glucose:NAD+ 1-oxoreductase (GNOX), EC 1.1.1.47
   beta D-glucose + NAD+ <-> Gluconolactone + H+ + NADH  (cytosol)
   Genes: 1261557.3.72_16.peg
   MetaNetX MNXR14840

19. beta-D-Glucose:NADP+ 1-oxoreductase (GNOXy), EC 1.1.1.47
   beta D-glucose + NADP+ <-> Gluconolactone + H+ + NADPH  (cytosol)
   Genes: 1261557.3.72_16.peg
   MetaNetX MNXR6068

20. ATP:Sedoheptulose 1-Phosphotransferase (HMR_9800), EC 2.7.1.3
   Sedoheptulose + ATP <-> Sedoheptulose 1-phosphate + ADP + H+  (cytosol)
   Genes: EFS1_RS00585
   KEGG R03819

21. Phosphopentomutase (PPM), EC 5.4.2.-, 5.4.2.2, 5.4.2.7
   alpha-D-Ribose 1-phosphate <-> alpha-D-Ribose 5-phosphate  (cytosol)
   Genes: (EFS1_RS00655 or WP_002356179.1) or (EFS1_RS04025 or WP_002389419.1 or EFS1_RS13255 or WP_002388917.1)
   MetaNetX MNXR103115

22. Phosphoribosylpyrophosphate Synthetase (PRPPS), EC 2.7.6.1
   ATP + alpha-D-Ribose 5-phosphate <-> AMP + H+ + 5-Phospho-alpha-D-ribose 1-diphosphate  (cytosol)
   Genes: EFS1_RS13265 or WP_002381060.1 or EFS1_RS08925
   MetaNetX MNXR103215

23. Ribokinase (RBK), EC 2.7.1.15
   ATP + D-ribose -> ADP + H+ + alpha-D-Ribose 5-phosphate  (cytosol)
   Genes: WP_002355101.1 or WP_016630091.1 or EFS1_RS12300
   MetaNetX MNXR103431

24. D-Ribulokinase (RBK_D), EC 2.7.1.47
   ATP + D-ribulose -> ADP + H+ + D-ribulose 5-phosphate(2-)  (cytosol)
   Genes: EFS1_RS11485 or WP_002365073.1